One subsystem of GCF_001421905 (apachecolab/GEM-Generation-Pipeline), a genome-scale metabolic model of an organism or community that the file does not name: 4 reactions and 5 genes.
The model file names no subsystems; reactions are grouped by the subsystem or pathway that their identifiers have in BiGG, VMH, KEGG or MetaCyc, so a group may be only a fragment of its pathway.

reaction | equation | compartment | EC | gene rule | PMID
Beta-glucosidase | Cellobiose + H2O <=> 2 D-Glucose | cytosol | 3.2.1.21, 3.2.1.74 | WP_156368714.1 or WP_229205071.1 | -
Maltose 6  phosphate glucosidase | H2O + Maltose 6'-phosphate <=> D-Glucose 6-phosphate + D-Glucose | cytosol | 3.2.1.122 | - | -
Alpha glucosidase | H2O + Maltose => 2 D-Glucose | cytosol | 3.2.1.20 | WP_056141050.1 or WP_056141062.1 | -
MNXR86162 | Maltose + Phosphate => H2O + Maltose 6'-phosphate | cytosol | - | WP_229205083.1 | -

Subsystem: Starch and sucrose metabolism